Cardiolipin Biosynthesis CL(18:1(9Z)/18:2(9Z,12Z)/22:5(7Z,10Z,13Z,16Z,19Z)/18:1(9Z)) (SMP0094592, PW095613)

Organism: Rattus norvegicus
Category: Metabolic

Reactions:
1. NADH + Dihydroxyacetone phosphate + Hydrogen Ion => NAD + Glycerol 3-phosphate; catalysed by Glycerol-3-phosphate dehydrogenase [NAD(+)], cytoplasmic (Gpd1l)
2. Oleoyl-CoA + Glycerol 3-phosphate => Coenzyme A + LPA(18:1(9Z)/0:0); catalysed by Glycerol-3-phosphate acyltransferase 2, mitochondrial (Gpat2)
3. Linoleoyl-CoA + LPA(18:1(9Z)/0:0) => Coenzyme A + PA(18:1(9Z)/18:2(9Z,12Z)); catalysed by 1-acylglycerol-3-phosphate O-acyltransferase 1
4. Transport: PA(18:1(9Z)/18:2(9Z,12Z)) [Mitochondrial Outer Membrane] => PA(18:1(9Z)/18:2(9Z,12Z)) [Mitochondrial Inner Membrane]
5. Cytidine triphosphate + PA(18:1(9Z)/18:2(9Z,12Z)) => CDP-DG(18:1(9Z)/18:2(9Z,12Z)) + Pyrophosphate; catalysed by Phosphatidate cytidylyltransferase (Cds2); EC 2.7.7.41
6. CDP-DG(18:1(9Z)/18:2(9Z,12Z)) + Glycerol 3-phosphate => Cytidine monophosphate + PGP(18:1(9Z)/18:2(9Z,12Z)); catalysed by CDP-diacylglycerol--glycerol-3-phosphate 3-phosphatidyltransferase (Pgs1); EC 2.7.8.5
7. Water + PGP(18:1(9Z)/18:2(9Z,12Z)) => PG(18:1(9Z)/18:2(9Z,12Z)) + Phosphate; catalysed by Phosphatidylglycerophosphatase and protein-tyrosine phosphatase 1 (Ptpmt1)
8. PG(18:1(9Z)/18:2(9Z,12Z)) + CDP-DG(22:5(7Z,10Z,13Z,16Z,19Z)/18:1(9Z)) => Cytidine monophosphate + CL(18:1(9Z)/18:2(9Z,12Z)/22:5(7Z,10Z,13Z,16Z,19Z)/18:1(9Z)); catalysed by Cardiolipin synthase (CMP-forming) (Crls1)

Linked pathways:
Glycolysis via Dihydroxyacetone phosphate

Proteins:
Phosphatidate cytidylyltransferase (Cds2, G3V8W2); Phosphatidylglycerophosphatase and protein-tyrosine phosphatase 1 (Ptpmt1, G3V7B6); CDP-diacylglycerol--glycerol-3-phosphate 3-phosphatidyltransferase (Pgs1, D4A5W8); Cardiolipin synthase (CMP-forming) (Crls1, Q5U2V5); Glycerol-3-phosphate dehydrogenase [NAD(+)] (Gpd1l, D3ZAP9); Glycerol-3-phosphate acyltransferase 2, mitochondrial (Gpat2, D3ZI76); 1-acylglycerol-3-phosphate O-acyltransferase 1

Metabolites:
CDP-DG(18:1(9Z)/18:2(9Z,12Z)); CDP-DG(22:5(7Z,10Z,13Z,16Z,19Z)/18:1(9Z)); CL(18:1(9Z)/18:2(9Z,12Z)/22:5(7Z,10Z,13Z,16Z,19Z)/18:1(9Z)); Coenzyme A; Cytidine monophosphate; Cytidine triphosphate; Dihydroxyacetone phosphate; Glycerol 3-phosphate; Hydrogen Ion; LPA(18:1(9Z)/0:0); Linoleoyl-CoA; NAD; NADH; Oleoyl-CoA; PA(18:1(9Z)/18:2(9Z,12Z)); PG(18:1(9Z)/18:2(9Z,12Z)); PGP(18:1(9Z)/18:2(9Z,12Z)); Phosphate; Pyrophosphate; Water

Description:
Cardiolipin (CL) is an important component of the inner mitochondrial membrane where it constitutes about 20% of the total lipid composition. It is essential for the optimal function of numerous enzymes that are involved in mitochondrial energy metabolism (Wikipedia). Cardiolipin biosynthesis occurs mainly in the mitochondria, but there also exists an alternative synthesis route for CDP-diacylglycerol that takes place in the endoplasmic reticulum. This second route may supplement this pathway. All membrane-localized enzymes are coloured dark green in the image. First, dihydroxyacetone phosphate (or glycerone phosphate) from glycolysis is used by the cytosolic enzyme glycerol-3-phosphate dehydrogenase [NAD(+)] to synthesize sn-glycerol 3-phosphate. Second, the mitochondrial outer membrane enzyme glycerol-3-phosphate acyltransferase esterifies an acyl-group to the sn-1 position of sn-glycerol 3-phosphate to form 1-acyl-sn-glycerol 3-phosphate (lysophosphatidic acid or LPA). Third, the enzyme 1-acyl-sn-glycerol-3-phosphate acyltransferase converts LPA into phosphatidic acid (PA or 1,2-diacyl-sn-glycerol 3-phosphate) by esterifying an acyl-group to the sn-2 position of the glycerol backbone. PA is then transferred to the inner mitochondrial membrane to continue cardiolipin synthesis. Fourth, magnesium-dependent phosphatidate cytidylyltransferase catalyzes the conversion of PA into CDP-diacylglycerol. Fifth, CDP-diacylglycerol--glycerol-3-phosphate 3-phosphatidyltransferase synthesizes phosphatidylglycerophosphate (PGP). Sixth, phosphatidylglycerophosphatase and protein-tyrosine phosphatase dephosphorylates PGP to form phosphatidylglycerol (PG). Last, cardiolipin synthase catalyzes the synthesis of cardiolipin by transferring a phosphatidyl group from a second CDP-diacylglycerol to PG. It requires a divalent metal cation cofactor.